Biosynthesis of secondary metabolites - Staphylococcus sp. NRL 16/872
KEGG pathway staz01110
Organism: Staphylococcus sp. NRL 16/872 (Prokaryotes > Bacteria > Bacilli > Staphylococcus)
Genes are placed on KEGG's reference pathway by orthology. The organism may not use every step.
Only part of this genome's gene assignments is listed here.
Class: Pathway map

[Cysteine biosynthesis, serine => cysteine (module M00021, complete in this genome)]
(1) L-Serine <=> O-Acetyl-L-serine. L-Serine + Acetyl-CoA <=> O-Acetyl-L-serine + CoA (R00586, EC 2.3.1.30). Catalysed by serine O-acetyltransferase: cysE (MT340_011380).
(2) O-Acetyl-L-serine + Hydrogen sulfide <=> L-Cysteine. O-Acetyl-L-serine + Hydrogen sulfide <=> L-Cysteine + Acetate (R00897, EC 2.5.1.47). Catalysed by cysteine synthase: cysK (MT340_011550).

[Further reactions]
  (R)-Mevalonate <=> (R)-5-Phosphomevalonate. ATP + (R)-Mevalonate <=> ADP + (R)-5-Phosphomevalonate (R02245, EC 2.7.1.36). Catalysed by mevalonate kinase: mvk (MT340_011035).
  3-(Imidazol-4-yl)-2-oxopropyl phosphate <=> L-Histidinol phosphate. L-Histidinol phosphate + 2-Oxoglutarate <=> 3-(Imidazol-4-yl)-2-oxopropyl phosphate + L-Glutamate (R03243, EC 2.6.1.9). Catalysed by histidinol-phosphate aminotransferase: hisC (MT340_010350).
  L-Glutamyl-tRNA(Glu) <=> (S)-4-Amino-5-oxopentanoate. L-Glutamyl-tRNA(Glu) + NADPH + H+ <=> (S)-4-Amino-5-oxopentanoate + tRNA(Glu) + NADP+ (R04109, EC 1.2.1.70). Catalysed by glutamyl-tRNA reductase: hemA (MT340_006120).
  5-Aminolevulinate <=> Porphobilinogen. 2 5-Aminolevulinate <=> Porphobilinogen + 2 H2O (R00036, EC 4.2.1.24). Catalysed by porphobilinogen synthase: hemB (MT340_006140).
  Porphobilinogen <=> Hydroxymethylbilane. 4 Porphobilinogen + H2O <=> Hydroxymethylbilane + 4 Ammonia (R00084, EC 2.5.1.61). Catalysed by hydroxymethylbilane synthase: hemC (MT340_006130).
  Uroporphyrinogen III <=> Coproporphyrinogen III. Uroporphyrinogen III <=> Coproporphyrinogen III + 4 CO2 (R03197, EC 4.1.1.37). Catalysed by uroporphyrinogen decarboxylase: hemE (MT340_005115).
  Glycine <=> Ammonia. Glycine + Tetrahydrofolate + NAD+ <=> 5,10-Methylenetetrahydrofolate + Ammonia + CO2 + NADH + H+ (R01221, EC 1.4.1.27). Catalysed by dihydrolipoyl dehydrogenase: lpdA (MT340_008670); glycine cleavage system T protein (aminomethyltransferase): gcvT (MT340_006725); glycine cleavage system H protein: gcvH (MT340_009900).
  GTP <=> 2,5-Diamino-6-(5-phospho-D-ribosylamino)pyrimidin-4(3H)-one. GTP + 4 H2O <=> Formate + 2,5-Diamino-6-(5-phospho-D-ribosylamino)pyrimidin-4(3H)-one + 2 Orthophosphate (R00425, EC 3.5.4.25). Catalysed by 3,4-dihydroxy 2-butanone 4-phosphate synthase / GTP cyclohydrolase II: ribB (MT340_005640).
  D-Ribulose 5-phosphate <=> L-3,4-Dihydroxybutan-2-one 4-phosphate. D-Ribulose 5-phosphate <=> L-3,4-Dihydroxybutan-2-one 4-phosphate + Formate (R07281, EC 4.1.99.12). Catalysed by 3,4-dihydroxy 2-butanone 4-phosphate synthase / GTP cyclohydrolase II: ribB.
  5-Amino-6-(1-D-ribitylamino)uracil + L-3,4-Dihydroxybutan-2-one 4-phosphate <=> 6,7-Dimethyl-8-(D-ribityl)lumazine. 5-Amino-6-(1-D-ribitylamino)uracil + L-3,4-Dihydroxybutan-2-one 4-phosphate <=> 6,7-Dimethyl-8-(D-ribityl)lumazine + 2 H2O + Orthophosphate (R04457, EC 2.5.1.78). Catalysed by 6,7-dimethyl-8-ribityllumazine synthase: ribE (MT340_005645).
  L-Methionine <=> S-Adenosyl-L-methionine. Orthophosphate + Diphosphate + S-Adenosyl-L-methionine <=> ATP + L-Methionine + H2O (R00177, EC 2.5.1.6). Catalysed by S-adenosylmethionine synthetase: metK (MT340_005565).
  (2S,4S)-4-Hydroxy-2,3,4,5-tetrahydrodipicolinate <=> 2,3,4,5-Tetrahydrodipicolinate. 2,3,4,5-Tetrahydrodipicolinate + NAD+ + H2O <=> (2S,4S)-4-Hydroxy-2,3,4,5-tetrahydrodipicolinate + NADH + H+ (R04198, EC 1.17.1.8). Catalysed by 4-hydroxy-tetrahydrodipicolinate reductase: dapB (MT340_007345).
  (2S,4S)-4-Hydroxy-2,3,4,5-tetrahydrodipicolinate <=> 2,3,4,5-Tetrahydrodipicolinate. 2,3,4,5-Tetrahydrodipicolinate + NADP+ + H2O <=> (2S,4S)-4-Hydroxy-2,3,4,5-tetrahydrodipicolinate + NADPH + H+ (R04199, EC 1.17.1.8). Catalysed by 4-hydroxy-tetrahydrodipicolinate reductase: dapB.
  2-Dehydro-3-deoxy-D-arabino-heptonate 7-phosphate <=> 3-Dehydroquinate. 2-Dehydro-3-deoxy-D-arabino-heptonate 7-phosphate <=> 3-Dehydroquinate + Orthophosphate (R03083, EC 4.2.3.4). Catalysed by 3-dehydroquinate synthase: aroB (MT340_007045).
  Ammonia <=> L-Glutamine. ATP + L-Glutamate + Ammonia <=> ADP + Orthophosphate + L-Glutamine (R00253, EC 6.3.1.2). Catalysed by glutamine synthetase: glnA (MT340_007710).
  L-Glutamine <=> Carbamoyl phosphate. 2 ATP + L-Glutamine + HCO3- + H2O <=> 2 ADP + Orthophosphate + L-Glutamate + Carbamoyl phosphate (R00575, EC 6.3.5.5). Catalysed by carbamoyl-phosphate synthase large subunit: carB (MT340_008245).
  Carbamoyl phosphate <=> L-Citrulline. Carbamoyl phosphate + L-Ornithine <=> Orthophosphate + L-Citrulline (R01398, EC 2.1.3.3). Catalysed by ornithine carbamoyltransferase: argF (MT340_000940).
  Phenylpyruvate <=> L-Phenylalanine. L-Phenylalanine + 2-Oxoglutarate <=> Phenylpyruvate + L-Glutamate (R00694, EC 2.6.1.9). Catalysed by histidinol-phosphate aminotransferase: hisC.
  3-Methyl-2-oxobutanoic acid + Acetyl-CoA <=> alpha-Isopropylmalate. alpha-Isopropylmalate + CoA <=> Acetyl-CoA + 3-Methyl-2-oxobutanoic acid + H2O (R01213, EC 2.3.3.13). Catalysed by 2-isopropylmalate synthase: MT340_004315.
  alpha-Isopropylmalate <=> 2-Isopropylmaleate. alpha-Isopropylmalate <=> 2-Isopropylmaleate + H2O (R03968, EC 4.2.1.33). Catalysed by 3-isopropylmalate/(R)-2-methylmalate dehydratase small subunit: leuD (MT340_004300).
  (2R,3S)-3-Isopropylmalate <=> 2-Isopropylmaleate. (2R,3S)-3-Isopropylmalate <=> 2-Isopropylmaleate + H2O (R04001, EC 4.2.1.33). Catalysed by 3-isopropylmalate/(R)-2-methylmalate dehydratase small subunit: leuD.
  Acetyl-CoA <=> Malonyl-CoA. ATP + Acetyl-CoA + HCO3- <=> ADP + Orthophosphate + Malonyl-CoA (R00742, EC 6.4.1.2). Catalysed by acetyl-CoA carboxylase carboxyl transferase subunit beta: accD (MT340_005990).
  Malonyl-CoA <=> Dodecanoyl-[acyl-carrier protein]. Malonyl-CoA + Acetyl-CoA <=> Dodecanoyl-[acyl-carrier protein] (R11671). Catalysed by enoyl-[acyl-carrier protein] reductase I: fabI (MT340_009370).
  Oxaloacetate <=> Phosphoenolpyruvate. ATP + Oxaloacetate <=> ADP + Phosphoenolpyruvate + CO2 (R00341, EC 4.1.1.49). Catalysed by phosphoenolpyruvate carboxykinase (ATP): pckA (MT340_005560).
  Pyruvate <=> Phosphoenolpyruvate. ATP + Pyruvate <=> ADP + Phosphoenolpyruvate (R00200, EC 2.7.1.40). Catalysed by pyruvate kinase: pyk (MT340_006005).
  Pyruvate <=> Acetyl-CoA. Pyruvate + CoA + NAD+ <=> Acetyl-CoA + CO2 + NADH + H+ (R00209, EC 1.2.1.104). Catalysed by dihydrolipoyl dehydrogenase: lpdA.
  L-Tyrosine <=> 3-(4-Hydroxyphenyl)pyruvate. L-Tyrosine + 2-Oxoglutarate <=> 3-(4-Hydroxyphenyl)pyruvate + L-Glutamate (R00734, EC 2.6.1.9). Catalysed by histidinol-phosphate aminotransferase: hisC.
  2-Oxoglutarate <=> Succinyl-CoA. 2-Oxoglutarate + CoA + NAD+ <=> Succinyl-CoA + CO2 + NADH + H+ (R08549, EC 1.2.1.105). Catalysed by dihydrolipoyl dehydrogenase: lpdA; 2-oxoglutarate dehydrogenase E2 component (dihydrolipoamide succinyltransferase): sucB (MT340_007270).
  Uroporphyrinogen I <=> Coproporphyrinogen I. Uroporphyrinogen I <=> Coproporphyrinogen I + 4 CO2 (R04972, EC 4.1.1.37). Catalysed by uroporphyrinogen decarboxylase: hemE.
  Heme <=> Heme O. Heme + H2O + trans,trans-Farnesyl diphosphate <=> Heme O + Diphosphate (R07411, EC 2.5.1.141). Catalysed by heme o synthase: cyoE (MT340_008570).
  L-Serine <=> Pyruvate. L-Serine <=> Pyruvate + Ammonia (R00220, EC 4.3.1.19). Catalysed by threonine dehydratase: ilvA (MT340_004295).
  L-Homocysteine <=> L-Methionine. 5-Methyltetrahydropteroyltri-L-glutamate + L-Homocysteine <=> Tetrahydropteroyltri-L-glutamate + L-Methionine (R04405, EC 2.1.1.14). Catalysed by 5-methyltetrahydropteroyltriglutamate--homocysteine methyltransferase: metE (MT340_012090).
  Ammonia <=> L-Glutamine. L-Glutamine + H2O <=> L-Glutamate + Ammonia (R00256, EC 3.5.1.2, 6.3.5.5). Catalysed by carbamoyl-phosphate synthase large subunit: carB; phosphoribosylformylglycinamidine synthase subunit PurQ / glutaminase: purQ (MT340_008805).
  ATP + Glycerol <=> ADP + sn-Glycerol 3-phosphate (R00847, EC 2.7.1.30). Catalysed by glycerol kinase: glpK (MT340_007755).
  ADP <=> ATP. ATP + NDP <=> ADP + Nucleoside triphosphate (R00331, EC 2.7.4.6). Catalysed by nucleoside-diphosphate kinase: ndk (MT340_007035).
  D-Fructose 6-phosphate <=> D-Fructose 1,6-bisphosphate. ATP + D-Fructose 6-phosphate <=> ADP + D-Fructose 1,6-bisphosphate (R00756, EC 2.7.1.11). Catalysed by 6-phosphofructokinase 1: pfkA (MT340_006000).
  D-Glyceraldehyde 3-phosphate <=> Glycerone phosphate (R01015, EC 5.3.1.1). Catalysed by triosephosphate isomerase (TIM): tpiA (MT340_010060).
  D-Glyceraldehyde 3-phosphate <=> 3-Phospho-D-glyceroyl phosphate. D-Glyceraldehyde 3-phosphate + Orthophosphate + NAD+ <=> 3-Phospho-D-glyceroyl phosphate + NADH + H+ (R01061, EC 1.2.1.12). Catalysed by glyceraldehyde 3-phosphate dehydrogenase (phosphorylating): gap (MT340_010070).
  2-Oxoadipate <=> Glutaryl-CoA. 2-Oxoadipate + CoA + NAD+ <=> Glutaryl-CoA + CO2 + NADH + H+ (R01933, EC 1.2.1.-). Catalysed by dihydrolipoyl dehydrogenase: lpdA; 2-oxoglutarate dehydrogenase E2 component (dihydrolipoamide succinyltransferase): sucB.
  2,3,4,5-Tetrahydrodipicolinate <=> N-Acetyl-L-2-amino-6-oxopimelate. 2,3,4,5-Tetrahydrodipicolinate + Acetyl-CoA + H2O <=> N-Acetyl-L-2-amino-6-oxopimelate + CoA (R04364, EC 2.3.1.89). Catalysed by tetrahydrodipicolinate N-acetyltransferase: dapD (MT340_007340).
  L-Arginine <=> L-Citrulline. L-Arginine + H2O <=> L-Citrulline + Ammonia (R00552, EC 3.5.3.6). Catalysed by arginine deiminase: arcA (MT340_001370).
  Isocitrate <=> Oxalosuccinate. Isocitrate + NADP+ <=> Oxalosuccinate + NADPH + H+ (R01899, EC 1.1.1.42). Catalysed by isocitrate dehydrogenase: icd (MT340_006020).
  Oxalosuccinate <=> 2-Oxoglutarate. Oxalosuccinate <=> 2-Oxoglutarate + CO2 (R00268, EC 1.1.1.42). Catalysed by isocitrate dehydrogenase: icd.
  (S)-Malate <=> Fumarate. (S)-Malate <=> Fumarate + H2O (R01082, EC 4.2.1.2). Catalysed by fumarate hydratase, class II: fumC (MT340_005030).
  alpha-D-Glucose 6-phosphate <=> beta-D-Glucose 6-phosphate (R02739, EC 5.3.1.9). Catalysed by glucose-6-phosphate isomerase: MT340_009585.
  beta-D-Glucose 6-phosphate <=> D-Glucono-1,5-lactone 6-phosphate. beta-D-Glucose 6-phosphate + NADP+ <=> D-Glucono-1,5-lactone 6-phosphate + NADPH + H+ (R02736, EC 1.1.1.363, 1.1.1.49). Catalysed by glucose-6-phosphate 1-dehydrogenase: zwf (MT340_006880).
  6-Phospho-D-gluconate <=> D-Ribulose 5-phosphate. 6-Phospho-D-gluconate + NADP+ <=> D-Ribulose 5-phosphate + CO2 + NADPH + H+ (R01528, EC 1.1.1.44). Catalysed by 6-phosphogluconate dehydrogenase: gndA (MT340_006855).
  6-Phospho-D-gluconate <=> D-Ribulose 5-phosphate. 6-Phospho-D-gluconate + NAD+ <=> D-Ribulose 5-phosphate + CO2 + NADH + H+ (R10221, EC 1.1.1.343). Catalysed by 6-phosphogluconate dehydrogenase: gndA.
  beta-D-Glucose 6-phosphate <=> D-Glucono-1,5-lactone 6-phosphate. beta-D-Glucose 6-phosphate + NAD+ <=> D-Glucono-1,5-lactone 6-phosphate + NADH + H+ (R10907, EC 1.1.1.363). Catalysed by glucose-6-phosphate 1-dehydrogenase: zwf.
  alpha-D-Glucose 6-phosphate <=> beta-D-Fructose 6-phosphate (R02740, EC 5.3.1.9). Catalysed by glucose-6-phosphate isomerase: MT340_009585.
  alpha-D-Glucose 6-phosphate <=> D-Fructose 6-phosphate (R13199, EC 5.3.1.9). Catalysed by glucose-6-phosphate isomerase: MT340_009585.
  D-Glucose 6-phosphate <=> D-Fructose 6-phosphate (R00771, EC 5.3.1.9). Catalysed by glucose-6-phosphate isomerase: MT340_009585.
  Succinate <=> Succinyl-CoA. ATP + Succinate + CoA <=> ADP + Orthophosphate + Succinyl-CoA (R00405, EC 6.2.1.5). Catalysed by succinyl-CoA synthetase alpha subunit: sucD (MT340_008020); succinyl-CoA synthetase beta subunit: sucC (MT340_008025).
  Succinate <=> Fumarate. Quinone + Succinate <=> Hydroquinone + Fumarate (R02164, EC 1.3.5.1). Catalysed by succinate dehydrogenase iron-sulfur subunit: sdhB (MT340_008450).
  L-Threonine <=> 2-Oxobutanoate. L-Threonine <=> 2-Oxobutanoate + Ammonia (R00996, EC 4.3.1.19). Catalysed by threonine dehydratase: ilvA.
  IMP <=> 1-(5'-Phosphoribosyl)-5-formamido-4-imidazolecarboxamide. IMP + H2O <=> 1-(5'-Phosphoribosyl)-5-formamido-4-imidazolecarboxamide (R01127, EC 3.5.4.10). Catalysed by phosphoribosylaminoimidazolecarboxamide formyltransferase / IMP cyclohydrolase: purH (MT340_008780).
  Xanthosine 5'-phosphate <=> Xanthine. Xanthosine 5'-phosphate + Diphosphate <=> Xanthine + 5-Phospho-alpha-D-ribose 1-diphosphate (R02142, EC 2.4.2.22, 2.4.2.8). Catalysed by hypoxanthine phosphoribosyltransferase: hpt (MT340_011565); xanthine phosphoribosyltransferase: xpt (MT340_011945).
  Xanthosine <=> Xanthine. Xanthosine + Orthophosphate <=> Xanthine + alpha-D-Ribose 1-phosphate (R02297, EC 2.4.2.1). Catalysed by purine-nucleoside phosphorylase: deoD (MT340_003910).
  Sulfate <=> Adenylyl sulfate. ATP + Sulfate <=> Diphosphate + Adenylyl sulfate (R00529, EC 2.7.7.4). Catalysed by sulfate adenylyltransferase: sat (MT340_001625).
  5-Phosphoribosylamine <=> 5-Phospho-alpha-D-ribose 1-diphosphate. 5-Phosphoribosylamine + Diphosphate + L-Glutamate <=> L-Glutamine + 5-Phospho-alpha-D-ribose 1-diphosphate + H2O (R01072, EC 2.4.2.14). Catalysed by amidophosphoribosyltransferase: purF (MT340_008795).
  5'-Phosphoribosyl-N-formylglycinamide <=> 2-(Formamido)-N1-(5'-phosphoribosyl)acetamidine. ATP + 5'-Phosphoribosyl-N-formylglycinamide + L-Glutamine + H2O <=> ADP + Orthophosphate + 2-(Formamido)-N1-(5'-phosphoribosyl)acetamidine + L-Glutamate (R04463, EC 6.3.5.3). Catalysed by phosphoribosylformylglycinamidine synthase subunit PurS: purS (MT340_008810); phosphoribosylformylglycinamidine synthase subunit PurQ / glutaminase: purQ; phosphoribosylformylglycinamidine synthase subunit PurL: purL (MT340_008800).
  2-(Formamido)-N1-(5'-phosphoribosyl)acetamidine <=> Aminoimidazole ribotide. ATP + 2-(Formamido)-N1-(5'-phosphoribosyl)acetamidine <=> ADP + Orthophosphate + Aminoimidazole ribotide (R04208, EC 6.3.3.1). Catalysed by phosphoribosylformylglycinamidine cyclo-ligase: purM (MT340_008790).
  1-(5'-Phosphoribosyl)-5-amino-4-(N-succinocarboxamide)-imidazole <=> 1-(5'-Phosphoribosyl)-5-amino-4-imidazolecarboxamide. 1-(5'-Phosphoribosyl)-5-amino-4-(N-succinocarboxamide)-imidazole <=> Fumarate + 1-(5'-Phosphoribosyl)-5-amino-4-imidazolecarboxamide (R04559, EC 4.3.2.2). Catalysed by adenylosuccinate lyase: purB (MT340_004585).
  1-(5'-Phosphoribosyl)-5-amino-4-imidazolecarboxamide <=> 1-(5'-Phosphoribosyl)-5-formamido-4-imidazolecarboxamide. 10-Formyltetrahydrofolate + 1-(5'-Phosphoribosyl)-5-amino-4-imidazolecarboxamide <=> Tetrahydrofolate + 1-(5'-Phosphoribosyl)-5-formamido-4-imidazolecarboxamide (R04560, EC 2.1.2.3). Catalysed by phosphoribosylaminoimidazolecarboxamide formyltransferase / IMP cyclohydrolase: purH.
  Enzyme N6-(dihydrolipoyl)lysine + NAD+ <=> Enzyme N6-(lipoyl)lysine + NADH + H+ (R07618, EC 1.8.1.4). Catalysed by dihydrolipoyl dehydrogenase: lpdA.

[Other genes on the map]
  ppdK (MT340_001705): pyruvate, orthophosphate dikinase [K01006; EC 2.7.9.1]

[Modules complete in this genome]
  Cysteine biosynthesis, serine => cysteine (M00021)
